One subsystem of KBase model GCF_000009065.1, a genome-scale metabolic model of Yersinia pestis CO92: 15 reactions and 21 genes.
The model file names no subsystems; reactions are grouped by the subsystem or pathway that their identifiers have in BiGG, VMH, KEGG or MetaCyc, so a group may be only a fragment of its pathway.

reaction | equation | compartment | EC | gene rule | PMID
(S)-1-pyrroline-5-carboxylate:NAD+ oxidoreductase | 2 H2O + NAD + 1-Pyrroline-5-carboxylate ⇌ NADH + L-Glutamate + H+ | cytosol | 1.5.1.12 | putA [YPO1851] | -
L-glutamine:D-fructose-6-phosphate isomerase (deaminating) | L-Glutamine + D-fructose-6-phosphate ⇌ L-Glutamate + D-Glucosamine phosphate | cytosol | 2.6.1.16 | glmS [YPO4118] | -
4-Aminobutanoate:2-oxoglutarate aminotransferase | 2-Oxoglutarate + GABA ⇌ L-Glutamate + 4-Oxobutanoate | cytosol | 2.6.1.19 | YPO_RS15190 [YPO2844] | -
L-Glutamate:ammonia ligase (ADP-forming) | ATP + NH3 + L-Glutamate → ADP + Phosphate + L-Glutamine + H+ | cytosol | 6.3.1.2 | glnA [YPO0024] | -
L-aspartate:L-glutamine amido-ligase (AMP-forming) | H2O + ATP + L-Aspartate + L-Glutamine → PPi + AMP + L-Glutamate + 2 H+ + L-Asparagine | cytosol | 6.3.5.4 | asnB [YPO2623] | -
L-Glutamate:NADP+ oxidoreductase (deaminating) | H2O + NADP + L-Glutamate ⇌ NADPH + NH3 + 2-Oxoglutarate + H+ | cytosol | 1.4.1.3, 1.4.1.4 | gdhA [YPO3971] | -
L-Aspartate:2-oxoglutarate aminotransferase | 2-Oxoglutarate + L-Aspartate ⇌ L-Glutamate + Oxaloacetate | cytosol | 2.6.1.1 | YPO_RS10670 [YPO1936] and YPO_RS04100 [YPO0623] and YPO_RS08045 [YPO1410] | -
L-Glutamate:NADP+ oxidoreductase (transaminating) | NADP + 2 L-Glutamate ⇌ NADPH + 2-Oxoglutarate + L-Glutamine + H+ | cytosol | 1.4.1.13 | YPO_RS18755 [YPO3558] and gltB [YPO3557] and aegA [YPO0342] | -
L-Glutamine amidohydrolase | H2O + L-Glutamine → NH3 + L-Glutamate | cytosol | 3.5.1.2, 3.5.1.38, 6.3.5.4 | (glsA [YPO1939] and glsB [YPO0949]) or YPO_RS15525 [YPO2912] | -
L-Asparagine amidohydrolase | H2O + L-Asparagine → NH3 + L-Aspartate | cytosol | 3.5.1.1, 3.5.1.38 | ansB [YPO1386] | -
L-Aspartic acid:oxygen oxidoreductase (deaminating) | H2O + O2 + L-Aspartate → NH3 + H2O2 + Oxaloacetate | cytosol | 1.4.3.16, 1.4.3.2 | nadB [YPO2710] | -
L-Aspartate:ammonia ligase (AMP-forming) | ATP + NH3 + L-Aspartate → PPi + AMP + 2 H+ + L-Asparagine | cytosol | 6.3.1.1, 6.3.5.4 | asnA [YPO0003] | -
L-Citrulline:L-aspartate ligase (AMP-forming) | ATP + L-Aspartate + Citrulline ⇌ PPi + AMP + 2 H+ + L-Argininosuccinate | cytosol | 6.3.4.5 | argG [YPO1570] | -
2-(Nomega-L-arginino)succinate arginine-lyase (fumarate-forming) | L-Argininosuccinate ⇌ L-Arginine + Fumarate | cytosol | 4.3.2.1 | argH [YPO3924] | -
L-Aspartate ammonia-lyase | L-Aspartate ⇌ NH3 + Fumarate | cytosol | 3.5.1.38, 4.3.1.1 | aspA [YPO0348] | -

Genes: nadB, asnB, argH, asnA, glmS, putA, YPO_RS15190, glnA, glsA, glsB, YPO_RS15525, gdhA, YPO_RS10670, YPO_RS04100, YPO_RS08045, argG, YPO_RS18755, gltB, aegA, ansB, aspA

Subsystem: Alanine, aspartate and glutamate metabolism